Cholesterol metabolism in Enterococcus faecium E1634
Subsystem of AGORA2 Enterococcus faecium E1634, a genome-scale metabolic model of Enterococcus faecium E1634, version 2.01. It holds 4 reactions and 4 genes.

1. Dimethylallyltranstransferase, EC 2.5.1.1
   Dimethylallyl diphosphate + Isopentenyl diphosphate → Geranyl diphosphate + Diphosphate  (cytosol)
   Genes: unknown gene and OIW_RS17140 and unknown genes
   Rhea 22411; KEGG R01658; MetaNetX MNXR97512

2. Geranyltranstransferase, EC 2.5.1.10
   Geranyl diphosphate + Isopentenyl diphosphate → Farnesyl diphosphate + Diphosphate  (cytosol)
   Genes: unknown gene and OIW_RS17140 and unknown genes
   Rhea 19364; KEGG R02003; MetaNetX MNXR99634

3. Farnesyltranstransferase, EC 2.5.1.29
   Farnesyl diphosphate + Isopentenyl diphosphate → 2-trans,6-trans,10-trans-geranylgeranyl diphosphate(3-) + Diphosphate  (cytosol)
   Genes: OIW_RS11995 or OIW_RS11990
   MetaNetX MNXR55435

4. Farnesyltranstransferase (Trans, Trans, Cis-Geranylgeranyl Diphosphate-Generating), EC 2.5.1.-
   Farnesyl diphosphate + Isopentenyl diphosphate → Diphosphate + trans,trans,cis-Geranylgeranyl diphosphate  (cytosol)
   Genes: OIW_RS06730
   MetaNetX MNXR99666